Nucleotides in an organism or community that the file does not name
Subsystem of SRR9206330.asm1 (Gibbons-Lab/2021_microbiome_course_data), a genome-scale metabolic model of an organism or community that the file does not name. It holds 7 reactions and 6 genes.
The model file names no subsystems; reactions are grouped by the subsystem or pathway that their identifiers have in BiGG, VMH, KEGG or MetaCyc, so a group may be only a fragment of its pathway.

1. Adenylate kinase (d form) (ADKd)
   DAMP + DATP <-> 2 DADP  (cytosol)
   Genes: k141_81_38
   MetaNetX MNXR95454

2. 3'-Phospho-5'-adenylyl sulfate 3'-phosphohydrolase (BPNT2), EC 3.1.3.7
   H2O + 3'-Phosphoadenylyl sulfate -> Adenosine 5'-phosphosulfate + Phosphate  (cytosol)
   Genes: k141_103_21
   KEGG R00508; MetaNetX MNXR96322

3. Adenylate kinase (CPK1)
   CMP + CTP <-> 2 CDP  (cytosol)
   Genes: k141_81_38
   MetaNetX MNXR96876

4. Adenylate kinase (CYTK2_1)
   CTP + DCMP <-> CDP + DCDP  (cytosol)
   Genes: k141_81_38
   MetaNetX MNXR97054

5. Nucleoside-diphosphatase (dUDP) (NDP8), EC 3.6.1.23
   DUDP + H2O -> DUMP + H+ + Phosphate  (cytosol)
   Genes: k141_57_61
   MetaNetX MNXR101932

6. Nucleoside-diphosphate kinase (ATP dIDP) (NDPK10), EC 2.7.4.6
   ATP + DIDP; 2'-deoxyinosine-5'-diphosphate(3-) <-> ADP + DITP(4-)  (cytosol)
   Genes: k141_81_38
   Rhea 30939, 30940; KEGG R03530; MetaNetX MNXR101934

7. Sulfate adenylyltransferase (SADT), EC 2.7.7.4
   ATP + H+ + Sulfate -> Adenosine 5'-phosphosulfate + Diphosphate  (cytosol)
   Genes: k141_103_19 or (k141_103_17 and k141_103_18)
   Rhea 18133, 18134; KEGG R00529; MetaNetX MNXR104240